One subsystem of Rhodosporidium toruloides-GEM_v1.3.0 (SysBioChalmers/MESBcourse), a genome-scale metabolic model of Rhodotorula toruloides NP11: 89 reactions and 44 genes.
The model file names no subsystems; reactions are grouped by the subsystem or pathway that their identifiers have in BiGG, VMH, KEGG or MetaCyc, so a group may be only a fragment of its pathway.

- 0.00218044 prot_M7XFR0 [cytoplasm] + acetate [nucleus] + ATP [nucleus] + CoA [nucleus] -> acetyl-CoA [nucleus] + AMP [nucleus] + diphosphate [nucleus]. acetyl-CoA synthetase nuclear (EC 6.2.1.1), encoded by RHTO_08027. Included by getModelFromHomology
- 2.82659 prot_M7X1E3 [cytoplasm] + 2-oxoglutarate [nucleus] + acetyl-CoA [nucleus] + H2O [nucleus] -> CoA [nucleus] + H+ [nucleus] + homocitrate [nucleus]. homocitrate synthase (EC 2.3.3.14), encoded by RHTO_06979. Included by getModelFromHomology
- 0.0910196 prot_M7WSZ7 [cytoplasm] + acetaldehyde [mitochondrion] + H2O [mitochondrion] + NAD [mitochondrion] -> acetate [mitochondrion] + 2 H+ [mitochondrion] + NADH [mitochondrion]. aldehyde dehydrogenase (acetylaldehyde, NAD) (EC 1.2.1.5), encoded by RHTO_02062. Included by getModelFromHomology
- 0.00218044 prot_M7XFR0 [cytoplasm] + acetate [mitochondrion] + ATP [mitochondrion] + CoA [mitochondrion] -> acetyl-CoA [mitochondrion] + AMP [mitochondrion] + diphosphate [mitochondrion]. acetyl-CoA synthetase (EC 6.2.1.1), encoded by RHTO_08027. Included by getModelFromHomology
- 0.0419389 prot_M7X4X3 [cytoplasm] + 3-methyl-2-oxobutanoate [mitochondrion] + acetyl-CoA [mitochondrion] + H2O [mitochondrion] -> 2-isopropylmalate [mitochondrion] + CoA [mitochondrion] + H+ [mitochondrion]. 2-isopropylmalate synthase (EC 2.3.3.13), encoded by RHTO_03109. Included by getModelFromHomology
- 11.523 prot_M7WL18 [cytoplasm] + 2 acetyl-CoA [mitochondrion] -> acetoacetyl-CoA [mitochondrion] + CoA [mitochondrion]. acetyl-CoA C-acetyltransferase (EC 2.3.1.9), encoded by RHTO_02048. Included by getModelFromHomology
- 2.26755 prot_M7XLR4 [cytoplasm] + acetyl-CoA [mitochondrion] + ATP [mitochondrion] + bicarbonate [mitochondrion] -> ADP [mitochondrion] + H+ [mitochondrion] + malonyl-CoA [mitochondrion] + phosphate [mitochondrion]. acetyl-Coa carboxylase (EC 6.3.4.14, 6.4.1.2), encoded by RHTO_02004. Included by getModelFromHomology
- 2.27636 prot_M7WS38 [cytoplasm] + acetyl-CoA [mitochondrion] + H2O [mitochondrion] -> acetate [mitochondrion] + CoA [mitochondrion] + H+ [mitochondrion]. acetyl-CoA hydrolase (EC 3.1.2.1), encoded by RHTO_07106. Included by getModelFromHomology
- 2.27636 prot_M7WS38 [cytoplasm] + acetate [mitochondrion] + succinyl-CoA [mitochondrion] -> acetyl-CoA [mitochondrion] + succinate [mitochondrion]. succinyl-CoA:acetate CoA transferase (EC 3.1.2.1), encoded by RHTO_07106. Included by getModelFromHomology
- 2.82659 prot_M7X1E3 [cytoplasm] + 2-oxoglutarate [mitochondrion] + acetyl-CoA [mitochondrion] + H2O [mitochondrion] -> CoA [mitochondrion] + H+ [mitochondrion] + homocitrate [mitochondrion]. homocitrate synthase (EC 2.3.3.14), encoded by RHTO_06979. Included by getModelFromHomology
- 2.27636 prot_M7WS38 [cytoplasm] + acetyl-CoA [mitochondrion] + succinate [mitochondrion] -> acetate [mitochondrion] + succinyl-CoA [mitochondrion]. succinyl-CoA:acetate CoA transferase (reversible) (EC 3.1.2.1), encoded by RHTO_07106. Included by getModelFromHomology
- 0.394855 prot_M7WN91 [cytoplasm] + acetaldehyde [mitochondrion] + H2O [mitochondrion] + NAD [mitochondrion] -> acetate [mitochondrion] + 2 H+ [mitochondrion] + NADH [mitochondrion]. aldehyde dehydrogenase (acetylaldehyde, NAD) (EC 1.2.1.5), encoded by RHTO_04310. Included by getModelFromHomology
- 0.445543 prot_M7X6W7 [cytoplasm] + acetaldehyde [mitochondrion] + H2O [mitochondrion] + NAD [mitochondrion] -> acetate [mitochondrion] + 2 H+ [mitochondrion] + NADH [mitochondrion]. aldehyde dehydrogenase (acetylaldehyde, NAD) (EC 1.2.1.5), encoded by RHTO_04425. Included by getModelFromHomology
- 0.420822 prot_M7WKL7 [cytoplasm] + acetaldehyde [mitochondrion] + H2O [mitochondrion] + NAD [mitochondrion] -> acetate [mitochondrion] + 2 H+ [mitochondrion] + NADH [mitochondrion]. aldehyde dehydrogenase (acetylaldehyde, NAD) (EC 1.2.1.5), encoded by RHTO_05838. Included by getModelFromHomology
- 0.0910196 prot_M7WSZ7 [cytoplasm] + acetaldehyde [mitochondrion] + H2O [mitochondrion] + NADP(+) [mitochondrion] -> acetate [mitochondrion] + 2 H+ [mitochondrion] + NADPH [mitochondrion]. aldehyde dehydrogenase (acetylaldehyde, NADP) (EC 1.2.1.5), encoded by RHTO_02062. Included by getModelFromHomology
- 0.394855 prot_M7WN91 [cytoplasm] + acetaldehyde [mitochondrion] + H2O [mitochondrion] + NADP(+) [mitochondrion] -> acetate [mitochondrion] + 2 H+ [mitochondrion] + NADPH [mitochondrion]. aldehyde dehydrogenase (acetylaldehyde, NADP) (EC 1.2.1.5), encoded by RHTO_04310. Included by getModelFromHomology
- 0.445543 prot_M7X6W7 [cytoplasm] + acetaldehyde [mitochondrion] + H2O [mitochondrion] + NADP(+) [mitochondrion] -> acetate [mitochondrion] + 2 H+ [mitochondrion] + NADPH [mitochondrion]. aldehyde dehydrogenase (acetylaldehyde, NADP) (EC 1.2.1.5), encoded by RHTO_04425. Included by getModelFromHomology
- 0.420822 prot_M7WKL7 [cytoplasm] + acetaldehyde [mitochondrion] + H2O [mitochondrion] + NADP(+) [mitochondrion] -> acetate [mitochondrion] + 2 H+ [mitochondrion] + NADPH [mitochondrion]. aldehyde dehydrogenase (acetylaldehyde, NADP) (EC 1.2.1.5), encoded by RHTO_05838. Included by getModelFromHomology
- 0.0910196 prot_M7WSZ7 [cytoplasm] + H2O [mitochondrion] + indol-3-ylacetaldehyde [mitochondrion] + NAD [mitochondrion] -> 2 H+ [mitochondrion] + indole-3-acetate [mitochondrion] + NADH [mitochondrion]. aldehyde dehydrogenase (indole-3-acetaldehyde, NAD) (EC 1.2.1.5), encoded by RHTO_02062. Included by getModelFromHomology
- 0.267458 prot_M7WN91 [cytoplasm] + H2O [mitochondrion] + indol-3-ylacetaldehyde [mitochondrion] + NAD [mitochondrion] -> 2 H+ [mitochondrion] + indole-3-acetate [mitochondrion] + NADH [mitochondrion]. aldehyde dehydrogenase (indole-3-acetaldehyde, NAD) (EC 1.2.1.5), encoded by RHTO_04310. Included by getModelFromHomology
- 0.301792 prot_M7X6W7 [cytoplasm] + H2O [mitochondrion] + indol-3-ylacetaldehyde [mitochondrion] + NAD [mitochondrion] -> 2 H+ [mitochondrion] + indole-3-acetate [mitochondrion] + NADH [mitochondrion]. aldehyde dehydrogenase (indole-3-acetaldehyde, NAD) (EC 1.2.1.5), encoded by RHTO_04425. Included by getModelFromHomology
- 0.285047 prot_M7WKL7 [cytoplasm] + H2O [mitochondrion] + indol-3-ylacetaldehyde [mitochondrion] + NAD [mitochondrion] -> 2 H+ [mitochondrion] + indole-3-acetate [mitochondrion] + NADH [mitochondrion]. aldehyde dehydrogenase (indole-3-acetaldehyde, NAD) (EC 1.2.1.5), encoded by RHTO_05838. Included by getModelFromHomology
- 0.0910196 prot_M7WSZ7 [cytoplasm] + H2O [mitochondrion] + indol-3-ylacetaldehyde [mitochondrion] + NADP(+) [mitochondrion] -> 2 H+ [mitochondrion] + indole-3-acetate [mitochondrion] + NADPH [mitochondrion]. aldehyde dehydrogenase (indole-3-acetaldehyde, NADP) (EC 1.2.1.5), encoded by RHTO_02062. Included by getModelFromHomology
- 0.267458 prot_M7WN91 [cytoplasm] + H2O [mitochondrion] + indol-3-ylacetaldehyde [mitochondrion] + NADP(+) [mitochondrion] -> 2 H+ [mitochondrion] + indole-3-acetate [mitochondrion] + NADPH [mitochondrion]. aldehyde dehydrogenase (indole-3-acetaldehyde, NADP) (EC 1.2.1.5), encoded by RHTO_04310. Included by getModelFromHomology
- 0.301792 prot_M7X6W7 [cytoplasm] + H2O [mitochondrion] + indol-3-ylacetaldehyde [mitochondrion] + NADP(+) [mitochondrion] -> 2 H+ [mitochondrion] + indole-3-acetate [mitochondrion] + NADPH [mitochondrion]. aldehyde dehydrogenase (indole-3-acetaldehyde, NADP) (EC 1.2.1.5), encoded by RHTO_04425. Included by getModelFromHomology
- 0.285047 prot_M7WKL7 [cytoplasm] + H2O [mitochondrion] + indol-3-ylacetaldehyde [mitochondrion] + NADP(+) [mitochondrion] -> 2 H+ [mitochondrion] + indole-3-acetate [mitochondrion] + NADPH [mitochondrion]. aldehyde dehydrogenase (indole-3-acetaldehyde, NADP) (EC 1.2.1.5), encoded by RHTO_05838. Included by getModelFromHomology
- 0.0910196 prot_M7WSZ7 [cytoplasm] + 4-aminobutanal [mitochondrion] + H2O [mitochondrion] + NAD [mitochondrion] -> gamma-aminobutyrate [mitochondrion] + 2 H+ [mitochondrion] + NADH [mitochondrion]. Aminobutyraldehyde dehydrogenase (EC 1.2.1.5), encoded by RHTO_02062. Included by getModelFromHomology
- 0.267458 prot_M7WN91 [cytoplasm] + 4-aminobutanal [mitochondrion] + H2O [mitochondrion] + NAD [mitochondrion] -> gamma-aminobutyrate [mitochondrion] + 2 H+ [mitochondrion] + NADH [mitochondrion]. Aminobutyraldehyde dehydrogenase (EC 1.2.1.5), encoded by RHTO_04310. Included by getModelFromHomology
- 0.301792 prot_M7X6W7 [cytoplasm] + 4-aminobutanal [mitochondrion] + H2O [mitochondrion] + NAD [mitochondrion] -> gamma-aminobutyrate [mitochondrion] + 2 H+ [mitochondrion] + NADH [mitochondrion]. Aminobutyraldehyde dehydrogenase (EC 1.2.1.5), encoded by RHTO_04425. Included by getModelFromHomology
- 0.285047 prot_M7WKL7 [cytoplasm] + 4-aminobutanal [mitochondrion] + H2O [mitochondrion] + NAD [mitochondrion] -> gamma-aminobutyrate [mitochondrion] + 2 H+ [mitochondrion] + NADH [mitochondrion]. Aminobutyraldehyde dehydrogenase (EC 1.2.1.5), encoded by RHTO_05838. Included by getModelFromHomology
- 0.0162134 prot_M7WR40 [cytoplasm] + 0.0361142 prot_M7X0P4 [cytoplasm] + 0.00540941 prot_M7X413 [cytoplasm] + 0.0141185 prot_M7XCY6 [cytoplasm] + L-glycine [mitochondrion] + NAD [mitochondrion] + THF [mitochondrion] -> 5,10-methylenetetrahydrofolate [mitochondrion] + ammonium [mitochondrion] + CO2 [mitochondrion] + NADH [mitochondrion]. glycine cleavage system (EC 1.4.4.2, 1.8.1.4, 2.1.2.10), encoded by RHTO_02808 and RHTO_01709 and RHTO_07893 and RHTO_06925. Included by getModelFromHomology
- 0.00198176 prot_M7XFE4 [cytoplasm] + (R)-S-lactoylglutathione [mitochondrion] + H2O [mitochondrion] -> (R)-lactate [mitochondrion] + glutathione [mitochondrion] + H+ [mitochondrion]. hydroxyacylglutathione hydrolase (EC 3.1.2.6), encoded by RHTO_00838. Included by getModelFromHomology
- 4.12734 prot_M7WJN6 [cytoplasm] + 0.765758 prot_M7WMJ7 [cytoplasm] + (R)-lactate [mitochondrion] + 2 ferricytochrome c [mitochondrion] -> 2 ferrocytochrome c [mitochondrion] + pyruvate [mitochondrion]. (R)-lactate:ferricytochrome-c 2-oxidoreductase (EC 1.1.2.4, 1.1.99.-), encoded by RHTO_02645 and RHTO_05208. Included by getModelFromHomology
- 0.035072 prot_M7WIG9 [cytoplasm] + 0.0299914 prot_M7WR40 [cytoplasm] + 0.0272148 prot_M7WTI0 [cytoplasm] + 0.024549 prot_M7WZJ7 [cytoplasm] + 0.0188037 prot_M7XMA7 [cytoplasm] + CoA [mitochondrion] + NAD [mitochondrion] + pyruvate [mitochondrion] -> acetyl-CoA [mitochondrion] + CO2 [mitochondrion] + NADH [mitochondrion]. pyruvate dehydrogenase (EC 1.2.4.1, 1.8.1.4, 2.3.1.12), encoded by RHTO_07250 and RHTO_01852 and RHTO_07893 and RHTO_01754 and RHTO_03543. Included by getModelFromHomology
- 0.0357696 prot_M7WPA0 + H+ + methylglyoxal + NADPH -> (S)-lactaldehyde + NADP(+) in the cytoplasm. L-lactaldehyde:NADP+ 1-oxidoreductase (EC 1.1.1.-, 1.1.1.21, 1.1.1.265, 1.1.1.283), encoded by RHTO_00641. Included by getModelFromHomology
- 1.14859 prot_M7WJ06 + (S)-lactaldehyde + H2O + NAD -> (S)-lactate + 2 H+ + NADH in the cytoplasm. lactaldehyde dehydrogenase, encoded by RHTO_03406. Included by getModelFromHomology
- 0.00881198 prot_M7WMJ7 [cytoplasm] + 0.0458199 prot_M7XZR1 [cytoplasm] + (S)-lactate [cytoplasm] + 2 ferricytochrome c [mitochondrion] -> 2 ferrocytochrome c [mitochondrion] + pyruvate [cytoplasm]. (S)-lactate:ferricytochrome-c 2-oxidoreductase (EC 1.1.2.3), encoded by RHTO_05208 and RHTO_00251. Included by getModelFromHomology
- 0.618935 prot_M7XNE0 + ATP + bicarbonate + pyruvate -> ADP + H+ + oxaloacetate + phosphate in the cytoplasm. pyruvate carboxylase (EC 6.4.1.1), encoded by RHTO_01350. Included by getModelFromHomology
- 7.9571e-05 prot_M7WQ86 + H+ + NADH + oxaloacetate -> (S)-malate + NAD in the cytoplasm. malate dehydrogenase, cytoplasmic (reversible) (EC 1.1.1.37), encoded by RHTO_03745. Included by getModelFromHomology
- 0.0321335 prot_M7XEU6 + (S)-malate -> fumarate + H2O in the cytoplasm. fumarase, cytoplasmic (reversible) (EC 4.2.1.2), encoded by RHTO_05746. Included by getModelFromHomology
- 0.0128534 prot_M7XEU6 + fumarate + H2O -> (S)-malate in the cytoplasm. fumarase, cytoplasmic (EC 4.2.1.2), encoded by RHTO_05746. Included by getModelFromHomology
- 0.00848013 prot_M7WQ86 + (S)-malate + NAD -> H+ + NADH + oxaloacetate in the cytoplasm. malate dehydrogenase, cytoplasmic (EC 1.1.1.37), encoded by RHTO_03745. Included by getModelFromHomology
- 0.451681 prot_M7XSC4 + ATP + oxaloacetate -> ADP + CO2 + phosphoenolpyruvate in the cytoplasm. phosphoenolpyruvate carboxykinase (EC 4.1.1.49), encoded by RHTO_07480. Included by getModelFromHomology
- 0.00489466 prot_M7WUI5 + ADP + H+ + phosphoenolpyruvate -> ATP + pyruvate in the cytoplasm. pyruvate kinase (EC 2.7.1.40), encoded by RHTO_01610. Included by getModelFromHomology
- 0.377384 prot_M7WMD7 + ATP + bicarbonate + pyruvate -> ADP + H+ + oxaloacetate + phosphate in the cytoplasm. pyruvate carboxylase (EC 6.4.1.1), encoded by RHTO_01732. Included by getModelFromHomology
- 0.00096063 prot_M7XYU4 + H+ + oxaloacetate -> CO2 + pyruvate in the cytoplasm. oxaloacetate carboxy-lyase (pyruvate-forming) (EC 4.1.3.17, 4.1.1.3), encoded by RHTO_03212. Included by getModelFromHomology
- 0.603972 prot_M7WS17 + ATP + bicarbonate + pyruvate -> ADP + H+ + oxaloacetate + phosphate in the cytoplasm. pyruvate carboxylase (EC 6.4.1.1), encoded by RHTO_02628. Included by getModelFromHomology
- 0.014625 prot_M7WHN9 + (S)-malate + NADP(+) -> CO2 + NADPH + pyruvate in the cytoplasm. malic enzyme (NADP) cytoplasmic (EC 1.1.1.40), encoded by RHTO_03795.
- 18.9004 prot_M7WN91 + acetaldehyde + H2O + NADP(+) -> acetate + 2 H+ + NADPH in the cytoplasm. aldehyde dehydrogenase (acetaldehyde, NADP) (EC 1.2.1.4), encoded by RHTO_04310. Included by getModelFromHomology
- 0.00218044 prot_M7XFR0 + acetate + ATP + CoA -> acetyl-CoA + AMP + diphosphate in the cytoplasm. acetyl-CoA synthetase (EC 6.2.1.1), encoded by RHTO_08027. Included by getModelFromHomology
- 0.0419389 prot_M7X4X3 + 3-methyl-2-oxobutanoate + acetyl-CoA + H2O -> 2-isopropylmalate + CoA + H+ in the cytoplasm. 2-isopropylmalate synthase (EC 2.3.3.13), encoded by RHTO_03109. Included by getModelFromHomology
- 11.523 prot_M7WL18 + 2 acetyl-CoA -> acetoacetyl-CoA + CoA in the cytoplasm. acetyl-CoA C-acetyltransferase (EC 2.3.1.9), encoded by RHTO_02048. Included by getModelFromHomology
- 16.3406 prot_M7WSJ0 + 55.4905 prot_M7XLR4 + acetyl-CoA + ATP + bicarbonate -> ADP + H+ + malonyl-CoA + phosphate in the cytoplasm. acetyl-CoA carboxylase, reaction (EC 6.3.4.14), encoded by RHTO_02161 and RHTO_02004. Identified from homology to Yarrowia lipolytica
- 0.104648 prot_M7WMR9 + acetyl-CoA + glyoxylate + H2O -> (S)-malate + CoA + H+ in the cytoplasm. malate synthase (EC 2.3.3.9), encoded by RHTO_01459. Included by getModelFromHomology
- 0.684661 prot_standard + acetyl-CoA + phosphate -> acetyl-phosphate + CoA in the cytoplasm. phosphate transacetylase (EC 2.3.1.8), no gene assigned.
- acetyl-phosphate + 0.684661 prot_standard + CoA -> acetyl-CoA + phosphate in the cytoplasm. phosphate transacetylase (reversible) (EC 2.3.1.8), no gene assigned.
- 21.3267 prot_M7X6W7 + acetaldehyde + H2O + NADP(+) -> acetate + 2 H+ + NADPH in the cytoplasm. aldehyde dehydrogenase (acetaldehyde, NADP) (EC 1.2.1.4), encoded by RHTO_04425. Included by getModelFromHomology
- 20.1433 prot_M7WKL7 + acetaldehyde + H2O + NADP(+) -> acetate + 2 H+ + NADPH in the cytoplasm. aldehyde dehydrogenase (acetaldehyde, NADP) (EC 1.2.1.4), encoded by RHTO_05838. Included by getModelFromHomology
- 3.13612 prot_M7WN91 + H2O + indol-3-ylacetaldehyde + NADP(+) -> 2 H+ + indole-3-acetate + NADPH in the cytoplasm. aldehyde dehydrogenase (indole-3-acetaldehyde, NADP) (EC 1.2.1.4), encoded by RHTO_04310. Included by getModelFromHomology
- 3.53872 prot_M7X6W7 + H2O + indol-3-ylacetaldehyde + NADP(+) -> 2 H+ + indole-3-acetate + NADPH in the cytoplasm. aldehyde dehydrogenase (indole-3-acetaldehyde, NADP) (EC 1.2.1.4), encoded by RHTO_04425. Included by getModelFromHomology
- 3.34237 prot_M7WKL7 + H2O + indol-3-ylacetaldehyde + NADP(+) -> 2 H+ + indole-3-acetate + NADPH in the cytoplasm. aldehyde dehydrogenase (indole-3-acetaldehyde, NADP) (EC 1.2.1.4), encoded by RHTO_05838. Included by getModelFromHomology
- 0.0402245 prot_M7WJ06 + H+ + methylglyoxal + NADPH -> (S)-lactaldehyde + NADP(+) in the cytoplasm. L-lactaldehyde:NADP+ 1-oxidoreductase (EC 1.1.1.-, 1.1.1.21, 1.1.1.265, 1.1.1.283), encoded by RHTO_03406. Included by getModelFromHomology
- 0.0377997 prot_M7X8C7 + H+ + methylglyoxal + NADPH -> (S)-lactaldehyde + NADP(+) in the cytoplasm. L-lactaldehyde:NADP+ 1-oxidoreductase (EC 1.1.1.-, 1.1.1.21, 1.1.1.265, 1.1.1.283), encoded by RHTO_03963. Included by getModelFromHomology
- 0.104648 prot_M7WMR9 [cytoplasm] + acetyl-CoA [peroxisome] + glyoxylate [peroxisome] + H2O [peroxisome] -> (S)-malate [peroxisome] + CoA [peroxisome] + H+ [peroxisome]. malate synthase (EC 2.3.3.9), encoded by RHTO_01459. Included by getModelFromHomology
- 0.00848013 prot_M7WQ86 [cytoplasm] + (S)-malate [peroxisome] + NAD [peroxisome] -> H+ [peroxisome] + NADH [peroxisome] + oxaloacetate [peroxisome]. malate dehydrogenase, peroxisomal (EC 1.1.1.37), encoded by RHTO_03745. Included by getModelFromHomology
- 7.9571e-05 prot_M7WQ86 [cytoplasm] + H+ [peroxisome] + NADH [peroxisome] + oxaloacetate [peroxisome] -> (S)-malate [peroxisome] + NAD [peroxisome]. malate dehydrogenase, peroxisomal (reversible) (EC 1.1.1.37), encoded by RHTO_03745. Included by getModelFromHomology
- 0.0162134 prot_M7WR40 [cytoplasm] + 0.0361142 prot_M7X0P4 [cytoplasm] + 0.00540941 prot_M7X413 [cytoplasm] + 0.0141185 prot_M7XCY6 [cytoplasm] + 5,10-methenyl-THF [mitochondrion] + H2O [mitochondrion] -> 5-formyltetrahydrofolic acid [mitochondrion] + H+ [mitochondrion]. tetrahydrofolate aminomethyltransferase (EC 1.4.4.2, 1.8.1.4, 2.1.2.10), encoded by RHTO_02808 and RHTO_01709 and RHTO_07893 and RHTO_06925. Included by getModelFromHomology
- 0.00218537 prot_M7WMJ7 [cytoplasm] + 0.0118796 prot_M7XVT2 [cytoplasm] + (R)-lactate [cytoplasm] + 2 ferricytochrome c [mitochondrion] -> 2 ferrocytochrome c [mitochondrion] + pyruvate [cytoplasm]. (R)-lactate:ferricytochrome-c 2-oxidoreductase (EC 1.1.2.4, 1.1.99.-), encoded by RHTO_06352 and RHTO_05208. Included by getModelFromHomology
- 4.12734 prot_M7WJN6 [cytoplasm] + 0.765758 prot_M7WMJ7 [cytoplasm] + (R)-lactate [cytoplasm] + 2 ferricytochrome c [mitochondrion] -> 2 ferrocytochrome c [mitochondrion] + pyruvate [cytoplasm]. (R)-lactate:ferricytochrome-c 2-oxidoreductase (EC 1.1.2.4, 1.1.99.-), encoded by RHTO_05208 and RHTO_02645. Included by getModelFromHomology
- 0.0128534 prot_M7XEU6 [cytoplasm] + fumarate [mitochondrion] + H2O [mitochondrion] -> (S)-malate [mitochondrion]. fumarase (EC 4.2.1.2), encoded by RHTO_05746. Included by getModelFromHomology
- 0.0321335 prot_M7XEU6 [cytoplasm] + (S)-malate [mitochondrion] -> fumarate [mitochondrion] + H2O [mitochondrion]. fumarase (reversible) (EC 4.2.1.2), encoded by RHTO_05746. Included by getModelFromHomology
- 0.0086671 prot_M7XHF8 [cytoplasm] + (S)-malate [mitochondrion] + NAD [mitochondrion] -> H+ [mitochondrion] + NADH [mitochondrion] + oxaloacetate [mitochondrion]. malate dehydrogenase (EC 1.1.1.37), encoded by RHTO_04363. Included by getModelFromHomology
- 8.13254e-05 prot_M7XHF8 [cytoplasm] + H+ [mitochondrion] + NADH [mitochondrion] + oxaloacetate [mitochondrion] -> (S)-malate [mitochondrion] + NAD [mitochondrion]. malate dehydrogenase (reversible) (EC 1.1.1.37), encoded by RHTO_04363. Included by getModelFromHomology
- 0.144318 prot_M7XHV2 [cytoplasm] + (S)-malate [mitochondrion] + NAD [mitochondrion] -> CO2 [mitochondrion] + NADH [mitochondrion] + pyruvate [mitochondrion]. malic enzyme (NAD) (EC 1.1.1.38), encoded by RHTO_07218. Included by getModelFromHomology
- 0.144318 prot_M7XHV2 [cytoplasm] + (S)-malate [mitochondrion] + NADP(+) [mitochondrion] -> CO2 [mitochondrion] + NADPH [mitochondrion] + pyruvate [mitochondrion]. malic enzyme (NADP) (EC 1.1.1.38), encoded by RHTO_07218. Included by getModelFromHomology
- 0.0224589 prot_M7WR40 [cytoplasm] + 0.0500257 prot_M7X0P4 [cytoplasm] + 0.00749315 prot_M7X413 [cytoplasm] + 0.019557 prot_M7XCY6 [cytoplasm] + H+ [mitochondrion] + L-glycine [mitochondrion] + lipoamide [mitochondrion] -> CO2 [mitochondrion] + S(8)-aminomethyldihydrolipoamide [mitochondrion]. glycine-cleavage complex (lipoamide) (EC 1.4.4.2, 1.8.1.4, 2.1.2.10), encoded by RHTO_02808 and RHTO_01709 and RHTO_07893 and RHTO_06925. Included by getModelFromHomology
- 0.0162134 prot_M7WR40 [cytoplasm] + 0.0361142 prot_M7X0P4 [cytoplasm] + 0.00540941 prot_M7X413 [cytoplasm] + 0.0141185 prot_M7XCY6 [cytoplasm] + S(8)-aminomethyldihydrolipoamide [mitochondrion] + THF [mitochondrion] -> 5,10-methylenetetrahydrofolate [mitochondrion] + ammonium [mitochondrion] + dihydrolipoamide [mitochondrion]. glycine-cleavage system (lipoamide) (EC 1.4.4.2, 1.8.1.4, 2.1.2.10), encoded by RHTO_02808 and RHTO_01709 and RHTO_07893 and RHTO_06925. Included by getModelFromHomology
- 0.0157487 prot_M7WKF8 [cytoplasm] + 0.0331856 prot_M7WPA9 [cytoplasm] + 0.0162134 prot_M7WR40 [cytoplasm] + dihydrolipoamide [mitochondrion] + NAD [mitochondrion] -> H+ [mitochondrion] + lipoamide [mitochondrion] + NADH [mitochondrion]. glycine-cleavage complex (lipoamide) (EC 1.2.4.2, 1.4.4.2, 1.8.1.4, 2.1.2.10, 2.3.1.61), encoded by RHTO_02312 and RHTO_07893 and RHTO_04225. Included by getModelFromHomology
- 0.0218152 prot_M7WKF8 [cytoplasm] + 0.0224589 prot_M7WR40 [cytoplasm] + 0.0490502 prot_M7XGI7 [cytoplasm] + 2-oxoglutarate [mitochondrion] + H+ [mitochondrion] + lipoamide [mitochondrion] -> CO2 [mitochondrion] + S(8)-succinyldihydrolipoamide [mitochondrion]. oxoglutarate dehydrogenase (lipoamide) (EC 1.2.4.2, 1.8.1.4, 2.3.1.61), encoded by RHTO_02312 and RHTO_07893 and RHTO_07860. Included by getModelFromHomology
- 0.153208 prot_M7WKF8 [cytoplasm] + 0.157729 prot_M7WR40 [cytoplasm] + 0.344479 prot_M7XGI7 [cytoplasm] + CoA [mitochondrion] + S(8)-succinyldihydrolipoamide [mitochondrion] -> dihydrolipoamide [mitochondrion] + succinyl-CoA [mitochondrion]. oxoglutarate dehydrogenase (dihydrolipoamide S-succinyltransferase) (EC 1.2.4.2, 1.8.1.4, 2.3.1.61), encoded by RHTO_02312 and RHTO_07893 and RHTO_07860. Included by getModelFromHomology
- 0.0157487 prot_M7WKF8 [cytoplasm] + 0.0162134 prot_M7WR40 [cytoplasm] + 0.03541 prot_M7XGI7 [cytoplasm] + dihydrolipoamide [mitochondrion] + NAD [mitochondrion] -> H+ [mitochondrion] + lipoamide [mitochondrion] + NADH [mitochondrion]. glycine-cleavage complex (lipoamide) (EC 1.2.4.2, 1.4.4.2, 1.8.1.4, 2.1.2.10, 2.3.1.61), encoded by RHTO_02312 and RHTO_07893 and RHTO_07860. Included by getModelFromHomology
- 0.0162134 prot_M7WR40 [cytoplasm] + 0.0361142 prot_M7X0P4 [cytoplasm] + 0.00540941 prot_M7X413 [cytoplasm] + 0.0141185 prot_M7XCY6 [cytoplasm] + dihydrolipoamide [mitochondrion] + NAD [mitochondrion] -> H+ [mitochondrion] + lipoamide [mitochondrion] + NADH [mitochondrion]. glycine-cleavage complex (lipoamide) (EC 1.2.4.2, 1.4.4.2, 1.8.1.4, 2.1.2.10, 2.3.1.61), encoded by RHTO_02808 and RHTO_01709 and RHTO_07893 and RHTO_06925. Included by getModelFromHomology
- 23.2419 prot_M7XGI7 [cytoplasm] + dihydrolipoamide [mitochondrion] + NAD [mitochondrion] -> H+ [mitochondrion] + lipoamide [mitochondrion] + NADH [mitochondrion]. glycine-cleavage complex (lipoamide) (EC 1.2.4.2, 1.4.4.2, 1.8.1.4, 2.1.2.10, 2.3.1.61), encoded by RHTO_07860. Included by getModelFromHomology
- 0.0162134 prot_M7WR40 [cytoplasm] + 0.0361142 prot_M7X0P4 [cytoplasm] + 0.00540941 prot_M7X413 [cytoplasm] + 0.0141185 prot_M7XCY6 [cytoplasm] + H+ [mitochondrion] + L-glycine [mitochondrion] + lipoylprotein [mitochondrion] -> CO2 [mitochondrion] + S(8)-aminomethyldihydrolipoylprotein [mitochondrion]. glycine-cleavage complex (lipoylprotein) (EC 1.4.4.2, 1.8.1.4, 2.1.2.10), encoded by RHTO_02808 and RHTO_01709 and RHTO_07893 and RHTO_06925. Included by getModelFromHomology
- 0.0162134 prot_M7WR40 [cytoplasm] + 0.0361142 prot_M7X0P4 [cytoplasm] + 0.00540941 prot_M7X413 [cytoplasm] + 0.0141185 prot_M7XCY6 [cytoplasm] + S(8)-aminomethyldihydrolipoylprotein [mitochondrion] + THF [mitochondrion] -> 5,10-methylenetetrahydrofolate [mitochondrion] + ammonium [mitochondrion] + dihydrolipoylprotein [mitochondrion]. glycine-cleavage complex (lipoylprotein) (EC 1.4.4.2, 1.8.1.4, 2.1.2.10), encoded by RHTO_02808 and RHTO_01709 and RHTO_07893 and RHTO_06925. Included by getModelFromHomology
- 0.0162134 prot_M7WR40 [cytoplasm] + 0.0361142 prot_M7X0P4 [cytoplasm] + 0.00540941 prot_M7X413 [cytoplasm] + 0.0141185 prot_M7XCY6 [cytoplasm] + dihydrolipoylprotein [mitochondrion] + NAD [mitochondrion] -> H+ [mitochondrion] + lipoylprotein [mitochondrion] + NADH [mitochondrion]. glycine-cleavage complex (lipoylprotein) (EC 1.4.4.2, 1.8.1.4, 2.1.2.10), encoded by RHTO_02808 and RHTO_01709 and RHTO_07893 and RHTO_06925. Included by getModelFromHomology
- 0.00198176 prot_M7XFE4 + (R)-S-lactoylglutathione + H2O -> (R)-lactate + glutathione + H+ in the cytoplasm. hydroxyacylglutathione hydrolase (EC 3.1.2.6), encoded by RHTO_00838. Included by getModelFromHomology
- 0.00345391 prot_M7XA12 + glutathione + methylglyoxal -> (R)-S-lactoylglutathione in the cytoplasm. lactoylglutathione lyase (EC 4.4.1.5), encoded by RHTO_02522. Included by getModelFromHomology
- 0.00263187 prot_M7X2H6 + glutathione + methylglyoxal -> (R)-S-lactoylglutathione in the cytoplasm. lactoylglutathione lyase (EC 4.4.1.5), encoded by RHTO_06289. Included by getModelFromHomology

Subsystem: Pyruvate metabolism